ecoli_k12_genome (kshitijtandon/fisabio-gapseq-workshop): MUC-GLYCAN DEG
Organism: an organism or community that the file does not name
52 reactions and 4 genes.

- H2O + Chitobiose → 2 N-Acetyl-D-glucosamine in the cytosol. chitobiose N-acetylglucosaminohydrolase (EC 3.2.1.52, 3.2.1.29, 3.2.1.30), encoded by NP_415625.1.
- H2O + Galactosylglycerol → Glycerol + Galactose in the cytosol. Galactosylglycerol galactohydrolase (EC 3.2.1.22), encoded by NP_418543.1.
- H2O + Galactinol → Galactose + L-Inositol in the cytosol. 3-O-alpha-D-Galactosyl-1D-myo-inositol galactohydrolase (EC 3.2.1.22), encoded by NP_418543.1.
- H2O + Epimelibiose → Galactose + D-Mannose in the cytosol. Epimelibiose galactohydrolase (EC 3.2.1.22), encoded by NP_418543.1.
- H2O + Lactose-6-phosphate → Phosphate + LACT in the cytosol. glycosyl hydrolase family 35 protein (EC 3.2.1.23), encoded by NP_414878.1 or YP_026199.1.
- H2O + LACT → D-Glucose + Galactose in the cytosol. Lactose galactohydrolase (EC 3.2.1.108), encoded by NP_414878.1 or YP_026199.1.
- H2O + LACT → Galactose + ALPHA-D-GLUCOSE in the cytosol. Lactose galactohydrolase (EC 3.2.1.108), encoded by NP_414878.1 or YP_026199.1.
- H2O + Melibiitol → Sorbitol + Galactose in the cytosol. Melibiitol galactohydrolase (EC 3.2.1.22), encoded by NP_418543.1.
- H2O + Stachyose → Galactose + Melitose in the cytosol. a-galactosidase (stachyose) (EC 3.2.1.22), encoded by NP_418543.1.
- H2O + Melitose → Sucrose + Galactose in the cytosol. Raffinose galactohydrolase (EC 3.2.1.22), encoded by NP_418543.1.
- H2O + Melitose → Sucrose + beta D-Galactose in the cytosol. Raffinose galactohydrolase (EC 3.2.1.22), encoded by NP_418543.1.
- H2O + Melitose → Sucrose + alpha-D-Galactose in the cytosol. Raffinose galactohydrolase (EC 3.2.1.22), encoded by NP_418543.1.
- H2O + Digalactosylceramide ⇌ Galactose + Cerebroside in the cytosol. alpha-galactosidase, putative / melibiase, putative / alpha-D-galactoside galactohydrolase, putative (EC 3.2.1.22), encoded by NP_418543.1.
- H2O + DGDG ⇌ Galactose + MGDG in the cytosol. alpha-galactosidase, putative / melibiase, putative / alpha-D-galactoside galactohydrolase, putative (EC 3.2.1.22), encoded by NP_418543.1.
- H2O + GM1 ⇌ Galactose + GM2 in the cytosol. glycosyl hydrolase family 35 protein (EC 3.2.1.23), encoded by NP_414878.1 or YP_026199.1.
- H2O + GM2 → N-Acetyl-D-chondrosamine + GM3 in the cytosol. N-Acetyl-D-galactosaminyl-(N-acetylneuraminyl)-D-galactosyl-D- glucosylceramide N-acetylhexosaminohydrolase (EC 3.2.1.52, 3.2.1.29, 3.2.1.30), encoded by NP_415625.1.
- H2O + GM2 → GM3 + N-Acetyl-beta-D-galactosamine in the cytosol. N-Acetyl-D-galactosaminyl-(N-acetylneuraminyl)-D-galactosyl-D- glucosylceramide N-acetylhexosaminohydrolase (EC 3.2.1.52, 3.2.1.29, 3.2.1.30), encoded by NP_415625.1.
- H2O + Globoside → N-Acetyl-D-chondrosamine + Trihexosylceramide in the cytosol. Trihexosylceramide N-acetylhexosaminohydrolase (EC 3.2.1.52, 3.2.1.29, 3.2.1.30), encoded by NP_415625.1.
- H2O + 3-Ketolactose → beta-D-Glucose + 3-Keto-beta-D-galactose in the cytosol. 3-Ketolactose galactohydrolase (EC 3.2.1.23), encoded by NP_414878.1 or YP_026199.1.
- H2O + GA1 → Galactose + GA2 in the cytosol. Gal-beta1->3GalNAc-beta1->4Gal-beta1->4Glc-beta1->1'Cer galactohydrolase (EC 3.2.1.23), encoded by NP_414878.1 or YP_026199.1.
- H2O + GA2 → LacCer + N-Acetyl-D-chondrosamine in the cytosol. beta-D-Galactosyl-1,4-beta-D-glucosylceramide N-acetylhexosaminohydrolase (EC 3.2.1.52, 3.2.1.29, 3.2.1.30), encoded by NP_415625.1.
- H2O + LacCer → beta D-Galactose + Glucocerebroside in the cytosol. beta-D-Galactosyl-1,4-beta-D-glucosylceramide galactohydrolase (EC 3.2.1.23), encoded by NP_414878.1 or YP_026199.1.
- H2O + LacCer → Galactose + Glucocerebroside in the cytosol. beta-D-Galactosyl-1,4-beta-D-glucosylceramide galactohydrolase (EC 3.2.1.23), encoded by NP_414878.1 or YP_026199.1.
- H2O + LacCer → Glucocerebroside + alpha-D-Galactose in the cytosol. R06099 (EC 3.2.1.23), encoded by NP_414878.1 or YP_026199.1.
- H2O + GA2 → LacCer + N-Acetyl-beta-D-galactosamine in the cytosol. beta-D-Galactosyl-1,4-beta-D-glucosylceramide N-acetylhexosaminohydrolase (EC 3.2.1.52, 3.2.1.29, 3.2.1.30), encoded by NP_415625.1.
- H2O + Manninotriose → Galactose + Melibiose in the cytosol. rxn03838 (EC 3.2.1.22), encoded by NP_418543.1.
- H2O + Melibiose → D-Glucose + Galactose in the cytosol. melibiose galactohydrolase (EC 3.2.1.22), encoded by NP_418543.1.
- H2O + Melibiose → beta-D-Glucose + alpha-D-Galactose in the cytosol. alpha-D-galactosidase (EC 3.2.1.22), encoded by NP_418543.1.
- H2O + Melibiose → ALPHA-D-GLUCOSE + alpha-D-Galactose in the cytosol. melibiose galactohydrolase (EC 3.2.1.22), encoded by NP_418543.1.
- H2O + Digalactosylceramide → Galactose + Cerebroside in the cytosol. Digalactosylceramide galactohydrolase (EC 3.2.1.22), encoded by NP_418543.1.
- H2O + DGDG → Galactose + MGDG in the cytosol. Digalactosyl-diacylglycerol galactohydrolase (EC 3.2.1.22), encoded by NP_418543.1.
- H2O + GM1 → Galactose + GM2 in the cytosol. D-Galactosyl-N-acetyl-D-galactosaminyl-(N-acetylneuraminyl)-D- galactosyl-D-glucosylceramide galactohydrolase (EC 3.2.1.23), encoded by NP_414878.1 or YP_026199.1.
- H2O + Chitobiose → 2 N-Acetyl-beta-D-glucosamine in the cytosol. chitobiose N-acetylglucosaminohydrolase (EC 3.2.1.52, 3.2.1.29, 3.2.1.30), encoded by NP_415625.1.
- H2O + Galactosylglycerol → Glycerol + beta D-Galactose in the cytosol. Galactosylglycerol galactohydrolase (EC 3.2.1.22), encoded by NP_418543.1.
- H2O + Galactosylglycerol → Glycerol + alpha-D-Galactose in the cytosol. Galactosylglycerol galactohydrolase (EC 3.2.1.22), encoded by NP_418543.1.
- H2O + Galactinol → L-Inositol + beta D-Galactose in the cytosol. 1-alpha-D-Galactosyl-myo-inositol galactohydrolase (EC 3.2.1.22), encoded by NP_418543.1.
- H2O + Galactinol → L-Inositol + alpha-D-Galactose in the cytosol. 1-alpha-D-Galactosyl-myo-inositol galactohydrolase (EC 3.2.1.22), encoded by NP_418543.1.
- H2O + Epimelibiose → alpha-D-Galactose + ALPHA-D-MANNOSE in the cytosol. Epimelibiose galactohydrolase (EC 3.2.1.22), encoded by NP_418543.1.
- H2O + Melibiitol → Sorbitol + beta D-Galactose in the cytosol. Melibiitol galactohydrolase (EC 3.2.1.22), encoded by NP_418543.1.
- H2O + Melibiitol → Sorbitol + alpha-D-Galactose in the cytosol. Melibiitol galactohydrolase (EC 3.2.1.22), encoded by NP_418543.1.
- H2O + Stachyose → Melitose + beta D-Galactose in the cytosol. R03634 (EC 3.2.1.22), encoded by NP_418543.1.
- H2O + Stachyose → Melitose + alpha-D-Galactose in the cytosol. R03634 (EC 3.2.1.22), encoded by NP_418543.1.
- H2O + Digalactosylceramide → beta D-Galactose + Cerebroside in the cytosol. Digalactosylceramide galactohydrolase (EC 3.2.1.22), encoded by NP_418543.1.
- H2O + Digalactosylceramide → Cerebroside + alpha-D-Galactose in the cytosol. Digalactosylceramide galactohydrolase (EC 3.2.1.22), encoded by NP_418543.1.
- H2O + Globoside → Trihexosylceramide + N-Acetyl-beta-D-galactosamine in the cytosol. Trihexosylceramide N-acetylhexosaminohydrolase (EC 3.2.1.52, 3.2.1.29, 3.2.1.30), encoded by NP_415625.1.
- H2O + 2,3-Di-O-acyl-1-O-(6-O-alpha-D-galactosyl-beta-D-galactosyl)-D- glycerol → beta D-Galactose + MGDG in the cytosol. Digalactosyl-diacylglycerol galactohydrolase (EC 3.2.1.22), encoded by NP_418543.1.
- H2O + 2,3-Di-O-acyl-1-O-(6-O-alpha-D-galactosyl-beta-D-galactosyl)-D- glycerol → MGDG + alpha-D-Galactose in the cytosol. Digalactosyl-diacylglycerol galactohydrolase (EC 3.2.1.22), encoded by NP_418543.1.
- H2O + GM1 → beta D-Galactose + GM2 in the cytosol. D-Galactosyl-N-acetyl-D-galactosaminyl-(N-acetylneuraminyl)-D- galactosyl-D-glucosylceramide galactohydrolase (EC 3.2.1.23), encoded by NP_414878.1 or YP_026199.1.
- H2O + GM1 → GM2 + alpha-D-Galactose in the cytosol. D-Galactosyl-N-acetyl-D-galactosaminyl-(N-acetylneuraminyl)-D- galactosyl-D-glucosylceramide galactohydrolase (EC 3.2.1.23), encoded by NP_414878.1 or YP_026199.1.
- H2O + GA1 → beta D-Galactose + GA2 in the cytosol. Gal-beta1->3GalNAc-beta1->4Gal-beta1->4Glc-beta1->1'Cer galactohydrolase (EC 3.2.1.23), encoded by NP_414878.1 or YP_026199.1.
- H2O + GA1 → GA2 + alpha-D-Galactose in the cytosol. Gal-beta1->3GalNAc-beta1->4Gal-beta1->4Glc-beta1->1'Cer galactohydrolase (EC 3.2.1.23), encoded by NP_414878.1 or YP_026199.1.
- H2O + Manninotriose → Melibiose + alpha-D-Galactose in the cytosol. R05549 (EC 3.2.1.22), encoded by NP_418543.1.

Genes: NP_415625.1, NP_414878.1, YP_026199.1, NP_418543.1